Biosynthesis of unsaturated fatty acids in Mycobacterium gordonae
Subsystem of 1778.48 (emmamglass/ProbioticsAndWomensHealth), a genome-scale metabolic model of Mycobacterium gordonae. It holds 5 reactions and 53 genes.
The model file names no subsystems; reactions are grouped by the subsystem or pathway that their identifiers have in BiGG, VMH, KEGG or MetaCyc, so a group may be only a fragment of its pathway.
Identifiers like bja:bll1230 are KEGG genes, often of other species, which seem to stand in for this genome's matching genes.

1. rxn07573 (rxn07573_c), EC 1.1.1.-
   3-Oxostearoyl-CoA + NADPH + H+ <=> 3-Hydroxystearoyl-CoA + NADP  (cytosol)
   Genes: bja:bll1230 or ddr:Deide_05550 or pmad:BAY61_15975 or mjd:JDM601_3768 or rhz:RHPLAN_12950 or myo:OEM_40660 or pko:PKOR_18575 or nre:BES08_00060 or salo:EF888_15860 or ppun:PP4_27020 or mthn:4412656_03754 or hyh:D3Y59_07045 or amd:AMED_4941 or mfj:MFLOJ_33560 or hyb:Q5W_19790 or mtu:Rv3559c or mav:MAV_1572 or mid:MIP_01089 or mchi:AN480_25070 or aym:YM304_24710 or dwd:DSCW_59070 or rrz:CS378_14535 or ndk:I601_0570 or mthn:4412656_03749 or mmed:Mame_03697 or mgro:FZ046_02220 or mmal:CKJ54_03775 or sacg:FDZ84_06455 or bsd:BLASA_2571 or mkn:MKAN_15770 or sma:SAVERM_7259 or svc:STVA_26860 or rer:RER_51740 or dwd:DSCW_59060 or cceu:CBR64_17105 or mmm:W7S_08820 or gli:GLN3_16225 or zpr:ZPR_2616 or mno:Mnod_3437 or sqz:FQU76_25685 or mshg:MSG_02522 or mir:OCQ_27220 or ade:Adeh_2760 or coh:EAV92_18340 or hoe:IMCC20628_00022 or mgro:FZ046_26285 or myo:OEM_22800 or cyt:cce_2748 or now:GBF35_47535 or nah:F5544_18605

2. rxn07725 (rxn07725_c), EC 4.2.1.-
   (6Z,9Z,12Z,15Z,18Z,21Z)-3-Hydroxytetracosahexa-6,9,12,15,18,21- enoyl-CoA <=> H2O + (2E,6Z,9Z,12Z,15Z,18Z,21Z)-Tetracosahepta-2,6,9,12,15,18,21-enoyl- CoA  (cytosol)
   Genes: mfj:MFLOJ_44180

3. rxn07724 (rxn07724_c), EC 1.3.3.6
   (2E,6Z,9Z,12Z,15Z,18Z,21Z)-Tetracosahepta-2,6,9,12,15,18,21-enoyl- CoA + FADH2 => (6Z,9Z,12Z,15Z,18Z,21Z)-Tetracosahexaenoyl-CoA + FAD  (cytosol)
   Genes: mshg:MSG_03314 or cdo:CDOO_09020

4. rxn07741 (rxn07741_c), EC 4.2.1.-
   (6Z,9Z,12Z,15Z,18Z)-3-Hydroxytetracosapenta-6,9,12,15,18-enoyl-CoA <=> H2O + (2E,6Z,9Z,12Z,15Z,18Z)-Tetracosahexa-2,6,9,12,15,18-enoyl-CoA  (cytosol)
   Genes: mfj:MFLOJ_44180

5. rxn07740 (rxn07740_c), EC 1.3.3.6
   (2E,6Z,9Z,12Z,15Z,18Z)-Tetracosahexa-2,6,9,12,15,18-enoyl-CoA + FADH2 => (6Z,9Z,12Z,15Z,18Z)-Tetracosapentaenoyl-CoA + FAD  (cytosol)
   Genes: mshg:MSG_03314 or cdo:CDOO_09020

Genes: bja:bll1230, ddr:Deide_05550, pmad:BAY61_15975, mjd:JDM601_3768, rhz:RHPLAN_12950, myo:OEM_40660, pko:PKOR_18575, nre:BES08_00060, salo:EF888_15860, ppun:PP4_27020, mthn:4412656_03754, hyh:D3Y59_07045, amd:AMED_4941, mfj:MFLOJ_33560, hyb:Q5W_19790, mtu:Rv3559c, mav:MAV_1572, mid:MIP_01089, mchi:AN480_25070, aym:YM304_24710, dwd:DSCW_59070, rrz:CS378_14535, ndk:I601_0570, mthn:4412656_03749, mmed:Mame_03697, mgro:FZ046_02220, mmal:CKJ54_03775, sacg:FDZ84_06455, bsd:BLASA_2571, mkn:MKAN_15770, sma:SAVERM_7259, svc:STVA_26860, rer:RER_51740, dwd:DSCW_59060, cceu:CBR64_17105, mmm:W7S_08820, gli:GLN3_16225, zpr:ZPR_2616, mno:Mnod_3437, sqz:FQU76_25685, mshg:MSG_02522, mir:OCQ_27220, ade:Adeh_2760, coh:EAV92_18340, hoe:IMCC20628_00022, mgro:FZ046_26285, myo:OEM_22800, cyt:cce_2748, now:GBF35_47535, nah:F5544_18605, mshg:MSG_03314, cdo:CDOO_09020, mfj:MFLOJ_44180